RA8 (SystemsBioinformatics/pub-data): guanosine nucleotides degradation III
Organism: Pseudomonas putida KT2440
3 reactions and 3 genes.

- GMP + H2O → guanosine + phosphate in the system. guanosine-5'-phosphate phosphohydrolase;5'-GMP-nucleotidase;GMP 5'-nucleotidase (EC 3.1.3.5), encoded by PP_0259.
- guanosine + phosphate ⇌ guanine + alpha-D-ribose-1-phosphate in the system. guanosine phosphorylase (EC 2.4.2.15, 2.4.2.1), encoded by PP_4248.
- guanine + H+ + H2O → ammonium + xanthine in the system. guanine deaminase (EC 3.5.4.3), encoded by PP_4281.

Genes: PP_4248, PP_0259, PP_4281